Reactions with no subsystem in Komagataella phaffii GS115 (part 82 of 128)
Subsystem of modelPP_SOD (edkerk/pcSecYeastSpecies), a genome-scale metabolic model of Komagataella phaffii GS115. It holds 18082 reactions and 849 genes.

14549. r_PAS_chr4_0352_subunit_degradation
   963 H2O + 963 ATP + PAS_chr4_0352_subunit → 963 H+ + 963 Phosphate + 20 L-Glutamine + 43 L-Glutamate + 963 ADP + 8 L-Methionine + 68 L-Serine + 42 L-Alanine + 43 L-Aspartate + 47 Glycine + 38 L-Asparagine + 30 L-Arginine + 2 L-Tryptophan + 36 L-Phenylalanine + 52 L-Lysine + 29 L-Tyrosine + 46 L-Threonine + 12 L-Cysteine + 85 L-Leucine + 17 L-Histidine + 36 L-Valine + 36 L-Proline + 52 L-Isoleucine  (cytoplasm)

14550. PAS_chr4_0355_Post_translation_PSTA_sec_RAC_complex
   PAS_chr4_0355_peptide → PAS_chr4_0355_translocate_1  (cytoplasm)

14551. PAS_chr4_0355_Post_translation_PSTA_sec_Ssa1_Ydj1_Snl1_complex
   H2O + ATP + PAS_chr4_0355_translocate_1 → H+ + Phosphate + ADP + PAS_chr4_0355_translocate_2  (cytoplasm)

14552. PAS_chr4_0355_Post_translation_PSTA_sec_SEC61SEC63C_complex
   PAS_chr4_0355_translocate_2 → PAS_chr4_0355_translocate_3  (cytoplasm)

14553. PAS_chr4_0356 folding into c (PAS_chr4_0356_folding_c)
   PAS_chr4_0356_peptide → PAS_chr4_0356_folding  (cytoplasm)

14554. PAS_chr4_0356 Misfolding (PAS_chr4_0356_misfold_c)
   PAS_chr4_0356_folding → PAS_chr4_0356_misfolding  (cytoplasm)

14555. PAS_chr4_0356 Misfolding (PAS_chr4_0356_degradation_misfolding_c)
   PAS_chr4_0356_misfolding → PAS_chr4_0356_subunit  (cytoplasm)

14556. r_PAS_chr4_0356_subunit_degradation
   2133 H2O + 2133 ATP + PAS_chr4_0356_subunit → 2133 H+ + 2133 Phosphate + 51 L-Glutamine + 99 L-Glutamate + 2133 ADP + 28 L-Methionine + 147 L-Serine + 60 L-Alanine + 104 L-Aspartate + 87 Glycine + 118 L-Asparagine + 81 L-Arginine + 18 L-Tryptophan + 55 L-Phenylalanine + 103 L-Lysine + 41 L-Tyrosine + 121 L-Threonine + 20 L-Cysteine + 196 L-Leucine + 50 L-Histidine + 86 L-Valine + 67 L-Proline + 110 L-Isoleucine  (cytoplasm)

14557. PAS_chr4_0368_Post_translation_PSTA_sec_RAC_complex
   PAS_chr4_0368_peptide → PAS_chr4_0368_translocate_1  (cytoplasm)

14558. PAS_chr4_0368_Post_translation_PSTA_sec_Ssa1_Ydj1_Snl1_complex
   H2O + ATP + PAS_chr4_0368_translocate_1 → H+ + Phosphate + ADP + PAS_chr4_0368_translocate_2  (cytoplasm)

14559. PAS_chr4_0368_Post_translation_PSTA_sec_SEC61SEC63C_complex
   PAS_chr4_0368_translocate_2 → PAS_chr4_0368_translocate_3  (cytoplasm)

14560. PAS_chr4_0369 folding into c (PAS_chr4_0369_folding_c)
   PAS_chr4_0369_peptide → PAS_chr4_0369_folding  (cytoplasm)

14561. PAS_chr4_0369 Misfolding (PAS_chr4_0369_misfold_c)
   PAS_chr4_0369_folding → PAS_chr4_0369_misfolding  (cytoplasm)

14562. PAS_chr4_0369 Misfolding (PAS_chr4_0369_degradation_misfolding_c)
   PAS_chr4_0369_misfolding → PAS_chr4_0369_subunit  (cytoplasm)

14563. r_PAS_chr4_0369_subunit_degradation
   1378 H2O + 1378 ATP + PAS_chr4_0369_subunit → 1378 H+ + 1378 Phosphate + 30 L-Glutamine + 83 L-Glutamate + 1378 ADP + 9 L-Methionine + 106 L-Serine + 100 L-Alanine + 55 L-Aspartate + 60 Glycine + 32 L-Asparagine + 49 L-Arginine + 12 L-Tryptophan + 45 L-Phenylalanine + 54 L-Lysine + 41 L-Tyrosine + 51 L-Threonine + 4 L-Cysteine + 111 L-Leucine + 16 L-Histidine + 77 L-Valine + 63 L-Proline + 63 L-Isoleucine  (cytoplasm)

14564. PAS_chr4_0387 folding into c (PAS_chr4_0387_folding_c)
   PAS_chr4_0387_peptide → PAS_chr4_0387_folding  (cytoplasm)

14565. PAS_chr4_0387 Misfolding (PAS_chr4_0387_misfold_c)
   PAS_chr4_0387_folding → PAS_chr4_0387_misfolding  (cytoplasm)

14566. PAS_chr4_0387 Misfolding (PAS_chr4_0387_degradation_misfolding_c)
   PAS_chr4_0387_misfolding → PAS_chr4_0387_subunit  (cytoplasm)

14567. r_PAS_chr4_0387_subunit_degradation
   540 H2O + 540 ATP + PAS_chr4_0387_subunit → 540 H+ + 540 Phosphate + 15 L-Glutamine + 43 L-Glutamate + 540 ADP + 12 L-Methionine + 16 L-Serine + 29 L-Alanine + 25 L-Aspartate + 32 Glycine + 14 L-Asparagine + 31 L-Arginine + L-Tryptophan + 18 L-Phenylalanine + 29 L-Lysine + 8 L-Tyrosine + 21 L-Threonine + 2 L-Cysteine + 44 L-Leucine + 4 L-Histidine + 26 L-Valine + 18 L-Proline + 29 L-Isoleucine  (cytoplasm)

14568. PAS_chr4_0393 folding into c (PAS_chr4_0393_folding_c)
   PAS_chr4_0393_peptide → PAS_chr4_0393_folding  (cytoplasm)

14569. PAS_chr4_0393 Misfolding (PAS_chr4_0393_misfold_c)
   PAS_chr4_0393_folding → PAS_chr4_0393_misfolding  (cytoplasm)

14570. PAS_chr4_0393 Misfolding (PAS_chr4_0393_degradation_misfolding_c)
   PAS_chr4_0393_misfolding → PAS_chr4_0393_subunit  (cytoplasm)

14571. r_PAS_chr4_0393_subunit_degradation
   1426 H2O + 1426 ATP + PAS_chr4_0393_subunit → 1426 H+ + 1426 Phosphate + 42 L-Glutamine + 102 L-Glutamate + 1426 ADP + 24 L-Methionine + 66 L-Serine + 79 L-Alanine + 62 L-Aspartate + 63 Glycine + 40 L-Asparagine + 50 L-Arginine + 13 L-Tryptophan + 63 L-Phenylalanine + 92 L-Lysine + 50 L-Tyrosine + 56 L-Threonine + 14 L-Cysteine + 83 L-Leucine + 18 L-Histidine + 64 L-Valine + 52 L-Proline + 65 L-Isoleucine  (cytoplasm)

14572. PAS_chr4_0398_Post_translation_PSTA_sec_RAC_complex
   PAS_chr4_0398_peptide → PAS_chr4_0398_translocate_1  (cytoplasm)

14573. PAS_chr4_0398_Post_translation_PSTA_sec_Ssa1_Ydj1_Snl1_complex
   H2O + ATP + PAS_chr4_0398_translocate_1 → H+ + Phosphate + ADP + PAS_chr4_0398_translocate_2  (cytoplasm)

14574. PAS_chr4_0398_Post_translation_PSTA_sec_SEC61SEC63C_complex
   PAS_chr4_0398_translocate_2 → PAS_chr4_0398_translocate_3  (cytoplasm)

14575. PAS_chr4_0401 folding into c (PAS_chr4_0401_folding_c)
   PAS_chr4_0401_peptide → PAS_chr4_0401_folding  (cytoplasm)

14576. PAS_chr4_0401 Misfolding (PAS_chr4_0401_misfold_c)
   PAS_chr4_0401_folding → PAS_chr4_0401_misfolding  (cytoplasm)

14577. PAS_chr4_0401 Misfolding (PAS_chr4_0401_degradation_misfolding_c)
   PAS_chr4_0401_misfolding → PAS_chr4_0401_subunit  (cytoplasm)

14578. r_PAS_chr4_0401_subunit_degradation
   614 H2O + 614 ATP + PAS_chr4_0401_subunit → 614 H+ + 614 Phosphate + 16 L-Glutamine + 29 L-Glutamate + 614 ADP + 10 L-Methionine + 42 L-Serine + 21 L-Alanine + 32 L-Aspartate + 30 Glycine + 19 L-Asparagine + 16 L-Arginine + 6 L-Tryptophan + 24 L-Phenylalanine + 40 L-Lysine + 27 L-Tyrosine + 20 L-Threonine + 14 L-Cysteine + 58 L-Leucine + 10 L-Histidine + 19 L-Valine + 18 L-Proline + 23 L-Isoleucine  (cytoplasm)

14579. PAS_chr4_0405 folding into c (PAS_chr4_0405_folding_c)
   PAS_chr4_0405_peptide → PAS_chr4_0405_folding  (cytoplasm)

14580. PAS_chr4_0405 Misfolding (PAS_chr4_0405_misfold_c)
   PAS_chr4_0405_folding → PAS_chr4_0405_misfolding  (cytoplasm)

14581. PAS_chr4_0405 Misfolding (PAS_chr4_0405_degradation_misfolding_c)
   PAS_chr4_0405_misfolding → PAS_chr4_0405_subunit  (cytoplasm)

14582. r_PAS_chr4_0405_subunit_degradation
   447 H2O + 447 ATP + PAS_chr4_0405_subunit → 447 H+ + 447 Phosphate + 17 L-Glutamine + 29 L-Glutamate + 447 ADP + 13 L-Methionine + 29 L-Serine + 11 L-Alanine + 21 L-Aspartate + 23 Glycine + 21 L-Asparagine + 10 L-Arginine + 2 L-Tryptophan + 16 L-Phenylalanine + 23 L-Lysine + 9 L-Tyrosine + 18 L-Threonine + 5 L-Cysteine + 39 L-Leucine + 7 L-Histidine + 18 L-Valine + 13 L-Proline + 21 L-Isoleucine  (cytoplasm)

14583. sec_Get3_complex_formation
   PAS_chr4_0405_folding → sec_Get3_complex  (cytoplasm)

14584. PAS_chr4_0408 folding into c (PAS_chr4_0408_folding_c)
   PAS_chr4_0408_peptide → PAS_chr4_0408_folding  (cytoplasm)

14585. PAS_chr4_0408 Misfolding (PAS_chr4_0408_misfold_c)
   PAS_chr4_0408_folding → PAS_chr4_0408_misfolding  (cytoplasm)

14586. PAS_chr4_0408 Misfolding (PAS_chr4_0408_degradation_misfolding_c)
   PAS_chr4_0408_misfolding → PAS_chr4_0408_subunit  (cytoplasm)

14587. r_PAS_chr4_0408_subunit_degradation
   439 H2O + 439 ATP + PAS_chr4_0408_subunit → 439 H+ + 439 Phosphate + 16 L-Glutamine + 22 L-Glutamate + 439 ADP + 7 L-Methionine + 20 L-Serine + 17 L-Alanine + 24 L-Aspartate + 21 Glycine + 15 L-Asparagine + 15 L-Arginine + 2 L-Tryptophan + 7 L-Phenylalanine + 23 L-Lysine + 17 L-Tyrosine + 17 L-Threonine + 6 L-Cysteine + 27 L-Leucine + 11 L-Histidine + 36 L-Valine + 16 L-Proline + 20 L-Isoleucine  (cytoplasm)

14588. PAS_chr4_0415 folding into c (PAS_chr4_0415_folding_c)
   PAS_chr4_0415_peptide → PAS_chr4_0415_folding  (cytoplasm)

14589. PAS_chr4_0415 Misfolding (PAS_chr4_0415_misfold_c)
   PAS_chr4_0415_folding → PAS_chr4_0415_misfolding  (cytoplasm)

14590. PAS_chr4_0415 Misfolding (PAS_chr4_0415_degradation_misfolding_c)
   PAS_chr4_0415_misfolding → PAS_chr4_0415_subunit  (cytoplasm)

14591. r_PAS_chr4_0415_subunit_degradation
   611 H2O + 611 ATP + PAS_chr4_0415_subunit → 611 H+ + 611 Phosphate + 17 L-Glutamine + 30 L-Glutamate + 611 ADP + 14 L-Methionine + 30 L-Serine + 41 L-Alanine + 27 L-Aspartate + 35 Glycine + 19 L-Asparagine + 21 L-Arginine + 2 L-Tryptophan + 14 L-Phenylalanine + 33 L-Lysine + 21 L-Tyrosine + 25 L-Threonine + 4 L-Cysteine + 36 L-Leucine + 16 L-Histidine + 32 L-Valine + 22 L-Proline + 32 L-Isoleucine  (cytoplasm)

14592. PAS_chr4_0418 folding into c (PAS_chr4_0418_folding_c)
   PAS_chr4_0418_peptide → PAS_chr4_0418_folding  (cytoplasm)

14593. PAS_chr4_0418 Misfolding (PAS_chr4_0418_misfold_c)
   PAS_chr4_0418_folding → PAS_chr4_0418_misfolding  (cytoplasm)

14594. PAS_chr4_0418 Misfolding (PAS_chr4_0418_degradation_misfolding_c)
   PAS_chr4_0418_misfolding → PAS_chr4_0418_subunit  (cytoplasm)

14595. r_PAS_chr4_0418_subunit_degradation
   443 H2O + 443 ATP + PAS_chr4_0418_subunit → 443 H+ + 443 Phosphate + 10 L-Glutamine + 20 L-Glutamate + 443 ADP + 7 L-Methionine + 20 L-Serine + 30 L-Alanine + 21 L-Aspartate + 29 Glycine + 11 L-Asparagine + 17 L-Arginine + 2 L-Tryptophan + 14 L-Phenylalanine + 19 L-Lysine + 16 L-Tyrosine + 11 L-Threonine + 8 L-Cysteine + 33 L-Leucine + 11 L-Histidine + 19 L-Valine + 19 L-Proline + 25 L-Isoleucine  (cytoplasm)

14596. PAS_chr4_0422_Post_translation_PSTA_sec_RAC_complex
   PAS_chr4_0422_peptide → PAS_chr4_0422_translocate_1  (cytoplasm)

14597. PAS_chr4_0422_Post_translation_PSTA_sec_Ssa1_Ydj1_Snl1_complex
   H2O + ATP + PAS_chr4_0422_translocate_1 → H+ + Phosphate + ADP + PAS_chr4_0422_translocate_2  (cytoplasm)

14598. PAS_chr4_0422_Post_translation_PSTA_sec_SEC61SEC63C_complex
   PAS_chr4_0422_translocate_2 → PAS_chr4_0422_translocate_3  (cytoplasm)

14599. PAS_chr4_0433 folding into c (PAS_chr4_0433_folding_c)
   PAS_chr4_0433_peptide → PAS_chr4_0433_folding  (cytoplasm)

14600. PAS_chr4_0433 Misfolding (PAS_chr4_0433_misfold_c)
   PAS_chr4_0433_folding → PAS_chr4_0433_misfolding  (cytoplasm)

14601. PAS_chr4_0433 Misfolding (PAS_chr4_0433_degradation_misfolding_c)
   PAS_chr4_0433_misfolding → PAS_chr4_0433_subunit  (cytoplasm)

14602. r_PAS_chr4_0433_subunit_degradation
   388 H2O + 388 ATP + PAS_chr4_0433_subunit → 388 H+ + 388 Phosphate + 13 L-Glutamine + 28 L-Glutamate + 388 ADP + 2 L-Methionine + 16 L-Serine + 23 L-Alanine + 14 L-Aspartate + 19 Glycine + 7 L-Asparagine + 6 L-Arginine + 5 L-Tryptophan + 9 L-Phenylalanine + 31 L-Lysine + 17 L-Tyrosine + 20 L-Threonine + L-Cysteine + 33 L-Leucine + 4 L-Histidine + 20 L-Valine + 12 L-Proline + 20 L-Isoleucine  (cytoplasm)

14603. PAS_chr4_0437 folding into c (PAS_chr4_0437_folding_c)
   PAS_chr4_0437_peptide → PAS_chr4_0437_folding  (cytoplasm)

14604. PAS_chr4_0437 Misfolding (PAS_chr4_0437_misfold_c)
   PAS_chr4_0437_folding → PAS_chr4_0437_misfolding  (cytoplasm)

14605. PAS_chr4_0437 Misfolding (PAS_chr4_0437_degradation_misfolding_c)
   PAS_chr4_0437_misfolding → PAS_chr4_0437_subunit  (cytoplasm)

14606. r_PAS_chr4_0437_subunit_degradation
   388 H2O + 388 ATP + PAS_chr4_0437_subunit → 388 H+ + 388 Phosphate + 12 L-Glutamine + 19 L-Glutamate + 388 ADP + 6 L-Methionine + 23 L-Serine + 21 L-Alanine + 21 L-Aspartate + 11 Glycine + 20 L-Asparagine + 7 L-Arginine + 5 L-Tryptophan + 20 L-Phenylalanine + 22 L-Lysine + 12 L-Tyrosine + 20 L-Threonine + 5 L-Cysteine + 21 L-Leucine + 8 L-Histidine + 18 L-Valine + 11 L-Proline + 18 L-Isoleucine  (cytoplasm)

14607. PAS_chr4_0439_Post_translation_PSTA_sec_RAC_complex
   PAS_chr4_0439_peptide → PAS_chr4_0439_translocate_1  (cytoplasm)

14608. PAS_chr4_0439_Post_translation_PSTA_sec_Ssa1_Ydj1_Snl1_complex
   H2O + ATP + PAS_chr4_0439_translocate_1 → H+ + Phosphate + ADP + PAS_chr4_0439_translocate_2  (cytoplasm)

14609. PAS_chr4_0439_Post_translation_PSTA_sec_SEC61SEC63C_complex
   PAS_chr4_0439_translocate_2 → PAS_chr4_0439_translocate_3  (cytoplasm)

14610. PAS_chr4_0439_OG_EROG_Pmt2p_Pmt5p_Pmt1p_Pmt6p_Pmt4p_complex ER O-glycosylation (PAS_chr4_0439_OG_EROG_sec_Pmt2p_Pmt5p_Pmt1p_Pmt6p_Pmt4p_complex)
   2 Dolichyl phosphate D-mannose + PAS_chr4_0439 → 2 Dolichyl phosphate + PAS_chr4_0439_OG_M1  (endoplasmic reticulum)

14611. PAS chr4 0439 OG M1 ERAD misfold sec Kar2p complex (PAS_chr4_0439_misfold_ERAD_sec_Kar2p_complex)
   17 ATP + 17 H2O + PAS_chr4_0439_OG_M1 → 17 ADP + 17 Phosphate + 17 H+ + PAS_chr4_0439_OG_M1_misf  (endoplasmic reticulum)

14612. PAS chr4 0439 OG M1 ERAD2B (PAS_chr4_0439_ERAD2B)
   PAS_chr4_0439_OG_M1_misf → PAS_chr4_0439_OG_M1_misf_G1  (endoplasmic reticulum)

14613. PAS_chr4_0439_OG_M1_ER no real function3 (PAS_chr4_0439_ERAD3B)
   PAS_chr4_0439_OG_M1_misf_G1 → PAS_chr4_0439_OG_M1_misf_G2  (endoplasmic reticulum)

14614. PAS_chr4_0439_OG_M1_ER no real function4 (PAS_chr4_0439_ERAD4B)
   PAS_chr4_0439_OG_M1_misf_G2 → PAS_chr4_0439_OG_M1_misf_G3  (endoplasmic reticulum)

14615. PAS chr4 0439 OG M1 GPImisfoldII (PAS_chr4_0439_ERAD5B)
   PAS_chr4_0439_OG_M1_misf_G3 → PAS_chr4_0439_OG_M1_misf_G4  (endoplasmic reticulum)

14616. PAS_chr4_0439_OG_M1_Survaliancecplx formation of misfoled protein_Yos9p_Hrd3p_Hrd1p_Usa1p_Der1p (PAS_chr4_0439_ERADL_sec_Ubc6p_Ubc7p_Yos9p_Hrd1p_Hrd3p_Der1p_Usa1p_complex)
   PAS_chr4_0439_OG_M1_misf_G4 → PAS_chr4_0439_OG_M1_misf_G5  (endoplasmic reticulum)

14617. PAS chr4 0439 OG M1 cycle accumulation (PAS_chr4_0439_cycle_accumulation)
   PAS_chr4_0439_OG_M1_misf → PAS_chr4_0439_OG_M1_misf2  (endoplasmic reticulum)

14618. PAS chr4 0439 OG M1 cycle accumulation sec acc kar2p complex (PAS_chr4_0439_cycle_accumulation_sec_acc_Kar2p_complex)
   170 ATP + 170 H2O + PAS_chr4_0439_OG_M1_misf2 → 170 ADP + 170 Phosphate + 170 H+ + PAS_chr4_0439_OG_M1_misfolding_acc  (endoplasmic reticulum)

14619. PAS_chr4_0439_OG_M1_COPII_TransM_ERGL1B_sec_Sec12p_Sar1p_Sec23p_Sec24p_Bet1p_Bos1p_complex Pre budding complex forming for soluble proteins (PAS_chr4_0439_COPII_TransM_ERGL1B_sec_Sec12p_Sar1p_Sec23p_Sec24p_Bet1p_Bos1p_complex)
   H2O + GTP + PAS_chr4_0439_OG_M1 → Phosphate + H+ + GDP + PAS_chr4_0439_OG_M1_COP_coated  (endoplasmic reticulum)

14620. PAS_chr4_0439_OG_M1_COPII_TransM_ERGL1B_sec_Sec12p_Sar1p_Shl23p_Lst1p_Bet1p_Bos1p_complex Pre budding complex forming for soluble proteins (PAS_chr4_0439_COPII_TransM_ERGL1B_sec_Sec12p_Sar1p_Shl23p_Lst1p_Bet1p_Bos1p_complex)
   H2O + GTP + PAS_chr4_0439_OG_M1 → Phosphate + H+ + GDP + PAS_chr4_0439_OG_M1_COP_coated  (endoplasmic reticulum)

14621. PAS_chr4_0450 signal peptide recognition (PAS_chr4_0450_co_translation_TC_sec_SRPC_complex)
   PAS_chr4_0450_peptide → PAS_chr4_0450_translocate_1  (cytoplasm)

14622. PAS_chr4_0450 signal peptide recognition (PAS_chr4_0450_co_translation_TC_sec_SRC_complex)
   PAS_chr4_0450_translocate_1 → PAS_chr4_0450_translocate_2  (cytoplasm)

14623. Biding of PAS_chr4_0450-SRPC-SRC to the translocator SEC61C SRCPC and SRC dissociation (PAS_chr4_0450_co_translation_TC_sec_SEC61C_complex)
   2 H2O + 2 GTP + PAS_chr4_0450_translocate_2 → H+ + 2 Phosphate + 2 GDP + PAS_chr4_0450_translocate_3  (cytoplasm)

14624. Biding of PAS_chr4_0450-SRPC-SRC to the translocator SEC61C alternative SRCPC and SRC dissociation (PAS_chr4_0450_co_translation_TC_sec_SSH1C_complex)
   2 H2O + 2 GTP + PAS_chr4_0450_translocate_2 → H+ + 2 Phosphate + 2 GDP + PAS_chr4_0450_translocate_3  (cytoplasm)

14625. PAS_chr4_0450_ERNG_NG_OSTC_complex ER N-glycosylation (PAS_chr4_0450_ERNG_NG_sec_OSTC_complex)
   (Glc)3(GlcNAc)2(Man)9(PP-Dol)1 + PAS_chr4_0450 → Dolichyl phosphate + PAS_chr4_0450_G3M9  (endoplasmic reticulum)

14626. PAS_chr4_0450_ERNG_FLI_NG_Cwh41p_complex ER Glycan trimming I (PAS_chr4_0450_ERNG_FLI_NG_sec_Cwh41p_complex)
   H2O + PAS_chr4_0450_G3M9 → D-Glucose + PAS_chr4_0450_G2M9  (endoplasmic reticulum)

14627. PAS_chr4_0450_ERNG_FLII_NG_Rot2p_complex ER Glycan trimming II (PAS_chr4_0450_ERNG_FLII_NG_sec_Rot2p_complex)
   H2O + PAS_chr4_0450_G2M9 → D-Glucose + PAS_chr4_0450_G1M9  (endoplasmic reticulum)

14628. PAS_chr4_0450_ERNG_FLIII_NG_Rot2p_complex ER Glycan trimming III (PAS_chr4_0450_ERNG_FLIII_NG_sec_Rot2p_complex)
   H2O + PAS_chr4_0450_G1M9 → D-Glucose + PAS_chr4_0450_M9  (endoplasmic reticulum)

14629. PAS_chr4_0450_ERNG_FLIV_NG_Mns1p_complex ER demanosylation I (PAS_chr4_0450_ERNG_FLIV_NG_sec_Mns1p_complex)
   H2O + PAS_chr4_0450_M9 → D-Mannose + PAS_chr4_0450_M8  (endoplasmic reticulum)

14630. PAS_chr4_0450_M8_COPII_TransM_ERGL1B_sec_Sec12p_Sar1p_Sec23p_Sec24p_Bet1p_Bos1p_complex Pre budding complex forming for soluble proteins (PAS_chr4_0450_COPII_TransM_ERGL1B_sec_Sec12p_Sar1p_Sec23p_Sec24p_Bet1p_Bos1p_complex)
   H2O + GTP + PAS_chr4_0450_M8 → Phosphate + H+ + GDP + PAS_chr4_0450_M8_COP_coated  (endoplasmic reticulum)

14631. PAS_chr4_0450_M8_COPII_TransM_ERGL1B_sec_Sec12p_Sar1p_Shl23p_Lst1p_Bet1p_Bos1p_complex Pre budding complex forming for soluble proteins (PAS_chr4_0450_COPII_TransM_ERGL1B_sec_Sec12p_Sar1p_Shl23p_Lst1p_Bet1p_Bos1p_complex)
   H2O + GTP + PAS_chr4_0450_M8 → Phosphate + H+ + GDP + PAS_chr4_0450_M8_COP_coated  (endoplasmic reticulum)

14632. PAS chr4 0450 M9 ERAD misfold sec Kar2p complex (PAS_chr4_0450_misfold_ERAD_sec_Kar2p_complex)
   16 ATP + 16 H2O + PAS_chr4_0450_M9 → 16 ADP + 16 Phosphate + 16 H+ + PAS_chr4_0450_M9_misf  (endoplasmic reticulum)

14633. PAS chr4 0450 M9 ERAD2B (PAS_chr4_0450_ERAD2B)
   PAS_chr4_0450_M9_misf → PAS_chr4_0450_M9_misf_G1  (endoplasmic reticulum)

14634. PAS_chr4_0450_M9_ER demanosylation_s_ERAD3A_sec_Mns1p_complex (PAS_chr4_0450_ERAD3A_sec_Mns1p_complex)
   H2O + PAS_chr4_0450_M9_misf_G1 → D-Mannose + PAS_chr4_0450_M9_misf_G2  (endoplasmic reticulum)

14635. PAS_chr4_0450_M9_ERNG_FL_NG_Htm1p_Pdi1P complex ER demanosylation (PAS_chr4_0450_ERAD4A_sec_Mnl1p_Pdi1p_complex)
   H2O + PAS_chr4_0450_M9_misf_G2 → D-Mannose + PAS_chr4_0450_M9_misf_G3  (endoplasmic reticulum)

14636. PAS chr4 0450 M9 GPImisfoldII (PAS_chr4_0450_ERAD5B)
   PAS_chr4_0450_M9_misf_G3 → PAS_chr4_0450_M9_misf_G4  (endoplasmic reticulum)

14637. PAS chr4 0450 M9 sec Ubc6p Ubc7p Hrd1p Hrd3p Der1p complex (PAS_chr4_0450_ERADM_sec_Ubc6p_Ubc7p_Hrd1p_Hrd3p_Der1p_complex)
   PAS_chr4_0450_M9_misf_G4 → PAS_chr4_0450_M9_misf_G5  (endoplasmic reticulum)

14638. PAS chr4 0450 M9 ERADM2 sec Ubc6p Ubc7p Doa10p complex (PAS_chr4_0450_ERADM2_sec_Ubc6p_Ubc7p_Doa10p_complex)
   PAS_chr4_0450_M9_misf_G4 → PAS_chr4_0450_M9_misf_G5  (endoplasmic reticulum)

14639. PAS chr4 0450 M9 cycle accumulation (PAS_chr4_0450_cycle_accumulation)
   PAS_chr4_0450_M9_misf → PAS_chr4_0450_M9_misf2  (endoplasmic reticulum)

14640. PAS chr4 0450 M9 cycle accumulation sec acc kar2p complex (PAS_chr4_0450_cycle_accumulation_sec_acc_Kar2p_complex)
   160 ATP + 160 H2O + PAS_chr4_0450_M9_misf2 → 160 ADP + 160 Phosphate + 160 H+ + PAS_chr4_0450_M9_misfolding_acc  (endoplasmic reticulum)

14641. PAS_chr4_0451_Post_translation_PSTA_sec_RAC_complex
   PAS_chr4_0451_peptide → PAS_chr4_0451_translocate_1  (cytoplasm)

14642. PAS_chr4_0451_Post_translation_PSTA_sec_Ssa1_Ydj1_Snl1_complex
   H2O + ATP + PAS_chr4_0451_translocate_1 → H+ + Phosphate + ADP + PAS_chr4_0451_translocate_2  (cytoplasm)

14643. PAS_chr4_0451_Post_translation_PSTA_sec_SEC61SEC63C_complex
   PAS_chr4_0451_translocate_2 → PAS_chr4_0451_translocate_3  (cytoplasm)

14644. PAS_chr4_0451_ERNG_NG_OSTC_complex ER N-glycosylation (PAS_chr4_0451_ERNG_NG_sec_OSTC_complex)
   (Glc)3(GlcNAc)2(Man)9(PP-Dol)1 + PAS_chr4_0451 → Dolichyl phosphate + PAS_chr4_0451_G3M9  (endoplasmic reticulum)

14645. PAS_chr4_0451_ERNG_FLI_NG_Cwh41p_complex ER Glycan trimming I (PAS_chr4_0451_ERNG_FLI_NG_sec_Cwh41p_complex)
   H2O + PAS_chr4_0451_G3M9 → D-Glucose + PAS_chr4_0451_G2M9  (endoplasmic reticulum)

14646. PAS_chr4_0451_ERNG_FLII_NG_Rot2p_complex ER Glycan trimming II (PAS_chr4_0451_ERNG_FLII_NG_sec_Rot2p_complex)
   H2O + PAS_chr4_0451_G2M9 → D-Glucose + PAS_chr4_0451_G1M9  (endoplasmic reticulum)

14647. PAS_chr4_0451_ERNG_FLIII_NG_Rot2p_complex ER Glycan trimming III (PAS_chr4_0451_ERNG_FLIII_NG_sec_Rot2p_complex)
   H2O + PAS_chr4_0451_G1M9 → D-Glucose + PAS_chr4_0451_M9  (endoplasmic reticulum)

14648. PAS_chr4_0451_ERNG_FLIV_NG_Mns1p_complex ER demanosylation I (PAS_chr4_0451_ERNG_FLIV_NG_sec_Mns1p_complex)
   H2O + PAS_chr4_0451_M9 → D-Mannose + PAS_chr4_0451_M8  (endoplasmic reticulum)

14649. PAS_chr4_0451_M8_COPII_TransM_ERGL1B_sec_Sec12p_Sar1p_Sec23p_Sec24p_Bet1p_Bos1p_complex Pre budding complex forming for soluble proteins (PAS_chr4_0451_COPII_TransM_ERGL1B_sec_Sec12p_Sar1p_Sec23p_Sec24p_Bet1p_Bos1p_complex)
   H2O + GTP + PAS_chr4_0451_M8 → Phosphate + H+ + GDP + PAS_chr4_0451_M8_COP_coated  (endoplasmic reticulum)

14650. PAS_chr4_0451_M8_COPII_TransM_ERGL1B_sec_Sec12p_Sar1p_Shl23p_Lst1p_Bet1p_Bos1p_complex Pre budding complex forming for soluble proteins (PAS_chr4_0451_COPII_TransM_ERGL1B_sec_Sec12p_Sar1p_Shl23p_Lst1p_Bet1p_Bos1p_complex)
   H2O + GTP + PAS_chr4_0451_M8 → Phosphate + H+ + GDP + PAS_chr4_0451_M8_COP_coated  (endoplasmic reticulum)

14651. PAS chr4 0451 M9 ERAD misfold sec Kar2p complex (PAS_chr4_0451_misfold_ERAD_sec_Kar2p_complex)
   16 ATP + 16 H2O + PAS_chr4_0451_M9 → 16 ADP + 16 Phosphate + 16 H+ + PAS_chr4_0451_M9_misf  (endoplasmic reticulum)

14652. PAS chr4 0451 M9 ERAD2B (PAS_chr4_0451_ERAD2B)
   PAS_chr4_0451_M9_misf → PAS_chr4_0451_M9_misf_G1  (endoplasmic reticulum)

14653. PAS_chr4_0451_M9_ER demanosylation_s_ERAD3A_sec_Mns1p_complex (PAS_chr4_0451_ERAD3A_sec_Mns1p_complex)
   H2O + PAS_chr4_0451_M9_misf_G1 → D-Mannose + PAS_chr4_0451_M9_misf_G2  (endoplasmic reticulum)

14654. PAS_chr4_0451_M9_ERNG_FL_NG_Htm1p_Pdi1P complex ER demanosylation (PAS_chr4_0451_ERAD4A_sec_Mnl1p_Pdi1p_complex)
   H2O + PAS_chr4_0451_M9_misf_G2 → D-Mannose + PAS_chr4_0451_M9_misf_G3  (endoplasmic reticulum)

14655. PAS chr4 0451 M9 GPImisfoldII (PAS_chr4_0451_ERAD5B)
   PAS_chr4_0451_M9_misf_G3 → PAS_chr4_0451_M9_misf_G4  (endoplasmic reticulum)

14656. PAS chr4 0451 M9 sec Ubc6p Ubc7p Hrd1p Hrd3p Der1p complex (PAS_chr4_0451_ERADM_sec_Ubc6p_Ubc7p_Hrd1p_Hrd3p_Der1p_complex)
   PAS_chr4_0451_M9_misf_G4 → PAS_chr4_0451_M9_misf_G5  (endoplasmic reticulum)

14657. PAS chr4 0451 M9 ERADM2 sec Ubc6p Ubc7p Doa10p complex (PAS_chr4_0451_ERADM2_sec_Ubc6p_Ubc7p_Doa10p_complex)
   PAS_chr4_0451_M9_misf_G4 → PAS_chr4_0451_M9_misf_G5  (endoplasmic reticulum)

14658. PAS chr4 0451 M9 cycle accumulation (PAS_chr4_0451_cycle_accumulation)
   PAS_chr4_0451_M9_misf → PAS_chr4_0451_M9_misf2  (endoplasmic reticulum)

14659. PAS chr4 0451 M9 cycle accumulation sec acc kar2p complex (PAS_chr4_0451_cycle_accumulation_sec_acc_Kar2p_complex)
   160 ATP + 160 H2O + PAS_chr4_0451_M9_misf2 → 160 ADP + 160 Phosphate + 160 H+ + PAS_chr4_0451_M9_misfolding_acc  (endoplasmic reticulum)

14660. PAS_chr4_0465_Post_translation_PSTA_sec_RAC_complex
   PAS_chr4_0465_peptide → PAS_chr4_0465_translocate_1  (cytoplasm)

14661. PAS_chr4_0465_Post_translation_PSTA_sec_Ssa1_Ydj1_Snl1_complex
   H2O + ATP + PAS_chr4_0465_translocate_1 → H+ + Phosphate + ADP + PAS_chr4_0465_translocate_2  (cytoplasm)

14662. PAS_chr4_0465_Post_translation_PSTA_sec_SEC61SEC63C_complex
   PAS_chr4_0465_translocate_2 → PAS_chr4_0465_translocate_3  (cytoplasm)

14663. PAS_chr4_0465_ERNG_NG_OSTC_complex ER N-glycosylation (PAS_chr4_0465_ERNG_NG_sec_OSTC_complex)
   2 (Glc)3(GlcNAc)2(Man)9(PP-Dol)1 + PAS_chr4_0465 → 2 Dolichyl phosphate + PAS_chr4_0465_G3M9  (endoplasmic reticulum)

14664. PAS_chr4_0465_ERNG_FLI_NG_Cwh41p_complex ER Glycan trimming I (PAS_chr4_0465_ERNG_FLI_NG_sec_Cwh41p_complex)
   2 H2O + PAS_chr4_0465_G3M9 → 2 D-Glucose + PAS_chr4_0465_G2M9  (endoplasmic reticulum)

14665. PAS_chr4_0465_ERNG_FLII_NG_Rot2p_complex ER Glycan trimming II (PAS_chr4_0465_ERNG_FLII_NG_sec_Rot2p_complex)
   2 H2O + PAS_chr4_0465_G2M9 → 2 D-Glucose + PAS_chr4_0465_G1M9  (endoplasmic reticulum)

14666. PAS_chr4_0465_ERNG_FLIII_NG_Rot2p_complex ER Glycan trimming III (PAS_chr4_0465_ERNG_FLIII_NG_sec_Rot2p_complex)
   2 H2O + PAS_chr4_0465_G1M9 → 2 D-Glucose + PAS_chr4_0465_M9  (endoplasmic reticulum)

14667. PAS_chr4_0465_ERNG_FLIV_NG_Mns1p_complex ER demanosylation I (PAS_chr4_0465_ERNG_FLIV_NG_sec_Mns1p_complex)
   2 H2O + PAS_chr4_0465_M9 → 2 D-Mannose + PAS_chr4_0465_M8  (endoplasmic reticulum)

14668. PAS_chr4_0465_M8_COPII_TransM_ERGL1B_sec_Sec12p_Sar1p_Sec23p_Sec24p_Bet1p_Bos1p_complex Pre budding complex forming for soluble proteins (PAS_chr4_0465_COPII_TransM_ERGL1B_sec_Sec12p_Sar1p_Sec23p_Sec24p_Bet1p_Bos1p_complex)
   H2O + GTP + PAS_chr4_0465_M8 → Phosphate + H+ + GDP + PAS_chr4_0465_M8_COP_coated  (endoplasmic reticulum)

14669. PAS_chr4_0465_M8_COPII_TransM_ERGL1B_sec_Sec12p_Sar1p_Shl23p_Lst1p_Bet1p_Bos1p_complex Pre budding complex forming for soluble proteins (PAS_chr4_0465_COPII_TransM_ERGL1B_sec_Sec12p_Sar1p_Shl23p_Lst1p_Bet1p_Bos1p_complex)
   H2O + GTP + PAS_chr4_0465_M8 → Phosphate + H+ + GDP + PAS_chr4_0465_M8_COP_coated  (endoplasmic reticulum)

14670. PAS chr4 0465 M9 ERAD misfold sec Kar2p complex (PAS_chr4_0465_misfold_ERAD_sec_Kar2p_complex)
   12 ATP + 12 H2O + PAS_chr4_0465_M9 → 12 ADP + 12 Phosphate + 12 H+ + PAS_chr4_0465_M9_misf  (endoplasmic reticulum)

14671. PAS chr4 0465 M9 ERAD2B (PAS_chr4_0465_ERAD2B)
   PAS_chr4_0465_M9_misf → PAS_chr4_0465_M9_misf_G1  (endoplasmic reticulum)

14672. PAS_chr4_0465_M9_ER demanosylation_s_ERAD3A_sec_Mns1p_complex (PAS_chr4_0465_ERAD3A_sec_Mns1p_complex)
   2 H2O + PAS_chr4_0465_M9_misf_G1 → 2 D-Mannose + PAS_chr4_0465_M9_misf_G2  (endoplasmic reticulum)

14673. PAS_chr4_0465_M9_ERNG_FL_NG_Htm1p_Pdi1P complex ER demanosylation (PAS_chr4_0465_ERAD4A_sec_Mnl1p_Pdi1p_complex)
   2 H2O + PAS_chr4_0465_M9_misf_G2 → 2 D-Mannose + PAS_chr4_0465_M9_misf_G3  (endoplasmic reticulum)

14674. PAS chr4 0465 M9 GPImisfoldII (PAS_chr4_0465_ERAD5B)
   PAS_chr4_0465_M9_misf_G3 → PAS_chr4_0465_M9_misf_G4  (endoplasmic reticulum)

14675. PAS chr4 0465 M9 sec Ubc6p Ubc7p Hrd1p Hrd3p Der1p complex (PAS_chr4_0465_ERADM_sec_Ubc6p_Ubc7p_Hrd1p_Hrd3p_Der1p_complex)
   PAS_chr4_0465_M9_misf_G4 → PAS_chr4_0465_M9_misf_G5  (endoplasmic reticulum)

14676. PAS chr4 0465 M9 ERADM2 sec Ubc6p Ubc7p Doa10p complex (PAS_chr4_0465_ERADM2_sec_Ubc6p_Ubc7p_Doa10p_complex)
   PAS_chr4_0465_M9_misf_G4 → PAS_chr4_0465_M9_misf_G5  (endoplasmic reticulum)

14677. PAS chr4 0465 M9 cycle accumulation (PAS_chr4_0465_cycle_accumulation)
   PAS_chr4_0465_M9_misf → PAS_chr4_0465_M9_misf2  (endoplasmic reticulum)

14678. PAS chr4 0465 M9 cycle accumulation sec acc kar2p complex (PAS_chr4_0465_cycle_accumulation_sec_acc_Kar2p_complex)
   120 ATP + 120 H2O + PAS_chr4_0465_M9_misf2 → 120 ADP + 120 Phosphate + 120 H+ + PAS_chr4_0465_M9_misfolding_acc  (endoplasmic reticulum)

14679. PAS_chr4_0470 folding into c (PAS_chr4_0470_folding_c)
   PAS_chr4_0470_peptide → PAS_chr4_0470_folding  (cytoplasm)

14680. PAS_chr4_0470 Misfolding (PAS_chr4_0470_misfold_c)
   PAS_chr4_0470_folding → PAS_chr4_0470_misfolding  (cytoplasm)

14681. PAS_chr4_0470 Misfolding (PAS_chr4_0470_degradation_misfolding_c)
   PAS_chr4_0470_misfolding → PAS_chr4_0470_subunit  (cytoplasm)

14682. r_PAS_chr4_0470_subunit_degradation
   674 H2O + 674 ATP + PAS_chr4_0470_subunit → 674 H+ + 674 Phosphate + 21 L-Glutamine + 31 L-Glutamate + 674 ADP + 9 L-Methionine + 36 L-Serine + 45 L-Alanine + 22 L-Aspartate + 37 Glycine + 25 L-Asparagine + 15 L-Arginine + 5 L-Tryptophan + 26 L-Phenylalanine + 37 L-Lysine + 10 L-Tyrosine + 35 L-Threonine + 7 L-Cysteine + 36 L-Leucine + 8 L-Histidine + 46 L-Valine + 32 L-Proline + 37 L-Isoleucine  (cytoplasm)

14683. PAS_chr4_0471_Post_translation_PSTA_sec_RAC_complex
   PAS_chr4_0471_peptide → PAS_chr4_0471_translocate_1  (cytoplasm)

14684. PAS_chr4_0471_Post_translation_PSTA_sec_Ssa1_Ydj1_Snl1_complex
   H2O + ATP + PAS_chr4_0471_translocate_1 → H+ + Phosphate + ADP + PAS_chr4_0471_translocate_2  (cytoplasm)

14685. PAS_chr4_0471_Post_translation_PSTA_sec_SEC61SEC63C_complex
   PAS_chr4_0471_translocate_2 → PAS_chr4_0471_translocate_3  (cytoplasm)

14686. PAS_chr4_0471_ERNG_NG_OSTC_complex ER N-glycosylation (PAS_chr4_0471_ERNG_NG_sec_OSTC_complex)
   (Glc)3(GlcNAc)2(Man)9(PP-Dol)1 + PAS_chr4_0471 → Dolichyl phosphate + PAS_chr4_0471_G3M9  (endoplasmic reticulum)

14687. PAS_chr4_0471_ERNG_FLI_NG_Cwh41p_complex ER Glycan trimming I (PAS_chr4_0471_ERNG_FLI_NG_sec_Cwh41p_complex)
   H2O + PAS_chr4_0471_G3M9 → D-Glucose + PAS_chr4_0471_G2M9  (endoplasmic reticulum)

14688. PAS_chr4_0471_ERNG_FLII_NG_Rot2p_complex ER Glycan trimming II (PAS_chr4_0471_ERNG_FLII_NG_sec_Rot2p_complex)
   H2O + PAS_chr4_0471_G2M9 → D-Glucose + PAS_chr4_0471_G1M9  (endoplasmic reticulum)

14689. PAS_chr4_0471_ERNG_FLIII_NG_Rot2p_complex ER Glycan trimming III (PAS_chr4_0471_ERNG_FLIII_NG_sec_Rot2p_complex)
   H2O + PAS_chr4_0471_G1M9 → D-Glucose + PAS_chr4_0471_M9  (endoplasmic reticulum)

14690. PAS_chr4_0471_ERNG_FLIV_NG_Mns1p_complex ER demanosylation I (PAS_chr4_0471_ERNG_FLIV_NG_sec_Mns1p_complex)
   H2O + PAS_chr4_0471_M9 → D-Mannose + PAS_chr4_0471_M8  (endoplasmic reticulum)

14691. PAS_chr4_0471_M8_COPII_TransM_ERGL1B_sec_Sec12p_Sar1p_Sec23p_Sec24p_Bet1p_Bos1p_complex Pre budding complex forming for soluble proteins (PAS_chr4_0471_COPII_TransM_ERGL1B_sec_Sec12p_Sar1p_Sec23p_Sec24p_Bet1p_Bos1p_complex)
   H2O + GTP + PAS_chr4_0471_M8 → Phosphate + H+ + GDP + PAS_chr4_0471_M8_COP_coated  (endoplasmic reticulum)

14692. PAS_chr4_0471_M8_COPII_TransM_ERGL1B_sec_Sec12p_Sar1p_Shl23p_Lst1p_Bet1p_Bos1p_complex Pre budding complex forming for soluble proteins (PAS_chr4_0471_COPII_TransM_ERGL1B_sec_Sec12p_Sar1p_Shl23p_Lst1p_Bet1p_Bos1p_complex)
   H2O + GTP + PAS_chr4_0471_M8 → Phosphate + H+ + GDP + PAS_chr4_0471_M8_COP_coated  (endoplasmic reticulum)

14693. PAS chr4 0471 M9 ERAD misfold sec Kar2p complex (PAS_chr4_0471_misfold_ERAD_sec_Kar2p_complex)
   13 ATP + 13 H2O + PAS_chr4_0471_M9 → 13 ADP + 13 Phosphate + 13 H+ + PAS_chr4_0471_M9_misf  (endoplasmic reticulum)

14694. PAS chr4 0471 M9 ERAD2B (PAS_chr4_0471_ERAD2B)
   PAS_chr4_0471_M9_misf → PAS_chr4_0471_M9_misf_G1  (endoplasmic reticulum)

14695. PAS_chr4_0471_M9_ER demanosylation_s_ERAD3A_sec_Mns1p_complex (PAS_chr4_0471_ERAD3A_sec_Mns1p_complex)
   H2O + PAS_chr4_0471_M9_misf_G1 → D-Mannose + PAS_chr4_0471_M9_misf_G2  (endoplasmic reticulum)

14696. PAS_chr4_0471_M9_ERNG_FL_NG_Htm1p_Pdi1P complex ER demanosylation (PAS_chr4_0471_ERAD4A_sec_Mnl1p_Pdi1p_complex)
   H2O + PAS_chr4_0471_M9_misf_G2 → D-Mannose + PAS_chr4_0471_M9_misf_G3  (endoplasmic reticulum)

14697. PAS chr4 0471 M9 GPImisfoldII (PAS_chr4_0471_ERAD5B)
   PAS_chr4_0471_M9_misf_G3 → PAS_chr4_0471_M9_misf_G4  (endoplasmic reticulum)

14698. PAS chr4 0471 M9 sec Ubc6p Ubc7p Hrd1p Hrd3p Der1p complex (PAS_chr4_0471_ERADM_sec_Ubc6p_Ubc7p_Hrd1p_Hrd3p_Der1p_complex)
   PAS_chr4_0471_M9_misf_G4 → PAS_chr4_0471_M9_misf_G5  (endoplasmic reticulum)

14699. PAS chr4 0471 M9 ERADM2 sec Ubc6p Ubc7p Doa10p complex (PAS_chr4_0471_ERADM2_sec_Ubc6p_Ubc7p_Doa10p_complex)
   PAS_chr4_0471_M9_misf_G4 → PAS_chr4_0471_M9_misf_G5  (endoplasmic reticulum)

14700. PAS chr4 0471 M9 cycle accumulation (PAS_chr4_0471_cycle_accumulation)
   PAS_chr4_0471_M9_misf → PAS_chr4_0471_M9_misf2  (endoplasmic reticulum)

14701. PAS chr4 0471 M9 cycle accumulation sec acc kar2p complex (PAS_chr4_0471_cycle_accumulation_sec_acc_Kar2p_complex)
   130 ATP + 130 H2O + PAS_chr4_0471_M9_misf2 → 130 ADP + 130 Phosphate + 130 H+ + PAS_chr4_0471_M9_misfolding_acc  (endoplasmic reticulum)

14702. PAS_chr4_0478 folding into c (PAS_chr4_0478_folding_c)
   PAS_chr4_0478_peptide → PAS_chr4_0478_folding  (cytoplasm)

14703. PAS_chr4_0478 Misfolding (PAS_chr4_0478_misfold_c)
   PAS_chr4_0478_folding → PAS_chr4_0478_misfolding  (cytoplasm)

14704. PAS_chr4_0478 Misfolding (PAS_chr4_0478_degradation_misfolding_c)
   PAS_chr4_0478_misfolding → PAS_chr4_0478_subunit  (cytoplasm)

14705. r_PAS_chr4_0478_subunit_degradation
   1257 H2O + 1257 ATP + PAS_chr4_0478_subunit → 1257 H+ + 1257 Phosphate + 41 L-Glutamine + 69 L-Glutamate + 1257 ADP + 21 L-Methionine + 78 L-Serine + 22 L-Alanine + 60 L-Aspartate + 31 Glycine + 74 L-Asparagine + 40 L-Arginine + 7 L-Tryptophan + 55 L-Phenylalanine + 77 L-Lysine + 34 L-Tyrosine + 45 L-Threonine + 11 L-Cysteine + 115 L-Leucine + 21 L-Histidine + 50 L-Valine + 40 L-Proline + 77 L-Isoleucine  (cytoplasm)

14706. PAS_chr4_0488_Post_translation_PSTA_sec_RAC_complex
   PAS_chr4_0488_peptide → PAS_chr4_0488_translocate_1  (cytoplasm)

14707. PAS_chr4_0488_Post_translation_PSTA_sec_Ssa1_Ydj1_Snl1_complex
   H2O + ATP + PAS_chr4_0488_translocate_1 → H+ + Phosphate + ADP + PAS_chr4_0488_translocate_2  (cytoplasm)

14708. PAS_chr4_0488_Post_translation_PSTA_sec_SEC61SEC63C_complex
   PAS_chr4_0488_translocate_2 → PAS_chr4_0488_translocate_3  (cytoplasm)

14709. PAS_chr4_0488_ERNG_NG_OSTC_complex ER N-glycosylation (PAS_chr4_0488_ERNG_NG_sec_OSTC_complex)
   (Glc)3(GlcNAc)2(Man)9(PP-Dol)1 + PAS_chr4_0488 → Dolichyl phosphate + PAS_chr4_0488_G3M9  (endoplasmic reticulum)

14710. PAS_chr4_0488_ERNG_FLI_NG_Cwh41p_complex ER Glycan trimming I (PAS_chr4_0488_ERNG_FLI_NG_sec_Cwh41p_complex)
   H2O + PAS_chr4_0488_G3M9 → D-Glucose + PAS_chr4_0488_G2M9  (endoplasmic reticulum)

14711. PAS_chr4_0488_ERNG_FLII_NG_Rot2p_complex ER Glycan trimming II (PAS_chr4_0488_ERNG_FLII_NG_sec_Rot2p_complex)
   H2O + PAS_chr4_0488_G2M9 → D-Glucose + PAS_chr4_0488_G1M9  (endoplasmic reticulum)

14712. PAS_chr4_0488_ERNG_FLIII_NG_Rot2p_complex ER Glycan trimming III (PAS_chr4_0488_ERNG_FLIII_NG_sec_Rot2p_complex)
   H2O + PAS_chr4_0488_G1M9 → D-Glucose + PAS_chr4_0488_M9  (endoplasmic reticulum)

14713. PAS_chr4_0488_ERNG_FLIV_NG_Mns1p_complex ER demanosylation I (PAS_chr4_0488_ERNG_FLIV_NG_sec_Mns1p_complex)
   H2O + PAS_chr4_0488_M9 → D-Mannose + PAS_chr4_0488_M8  (endoplasmic reticulum)

14714. PAS_chr4_0488_M8_COPII_TransM_ERGL1B_sec_Sec12p_Sar1p_Sec23p_Sec24p_Bet1p_Bos1p_complex Pre budding complex forming for soluble proteins (PAS_chr4_0488_COPII_TransM_ERGL1B_sec_Sec12p_Sar1p_Sec23p_Sec24p_Bet1p_Bos1p_complex)
   H2O + GTP + PAS_chr4_0488_M8 → Phosphate + H+ + GDP + PAS_chr4_0488_M8_COP_coated  (endoplasmic reticulum)

14715. PAS_chr4_0488_M8_COPII_TransM_ERGL1B_sec_Sec12p_Sar1p_Shl23p_Lst1p_Bet1p_Bos1p_complex Pre budding complex forming for soluble proteins (PAS_chr4_0488_COPII_TransM_ERGL1B_sec_Sec12p_Sar1p_Shl23p_Lst1p_Bet1p_Bos1p_complex)
   H2O + GTP + PAS_chr4_0488_M8 → Phosphate + H+ + GDP + PAS_chr4_0488_M8_COP_coated  (endoplasmic reticulum)

14716. PAS chr4 0488 M9 ERAD misfold sec Kar2p complex (PAS_chr4_0488_misfold_ERAD_sec_Kar2p_complex)
   7 ATP + 7 H2O + PAS_chr4_0488_M9 → 7 ADP + 7 Phosphate + 7 H+ + PAS_chr4_0488_M9_misf  (endoplasmic reticulum)

14717. PAS chr4 0488 M9 ERAD2B (PAS_chr4_0488_ERAD2B)
   PAS_chr4_0488_M9_misf → PAS_chr4_0488_M9_misf_G1  (endoplasmic reticulum)

14718. PAS_chr4_0488_M9_ER demanosylation_s_ERAD3A_sec_Mns1p_complex (PAS_chr4_0488_ERAD3A_sec_Mns1p_complex)
   H2O + PAS_chr4_0488_M9_misf_G1 → D-Mannose + PAS_chr4_0488_M9_misf_G2  (endoplasmic reticulum)

14719. PAS_chr4_0488_M9_ERNG_FL_NG_Htm1p_Pdi1P complex ER demanosylation (PAS_chr4_0488_ERAD4A_sec_Mnl1p_Pdi1p_complex)
   H2O + PAS_chr4_0488_M9_misf_G2 → D-Mannose + PAS_chr4_0488_M9_misf_G3  (endoplasmic reticulum)

14720. PAS chr4 0488 M9 GPImisfoldII (PAS_chr4_0488_ERAD5B)
   PAS_chr4_0488_M9_misf_G3 → PAS_chr4_0488_M9_misf_G4  (endoplasmic reticulum)

14721. PAS_chr4_0488_M9_Survaliancecplx formation of misfoled protein_Yos9p_Hrd3p_Hrd1p_Usa1p_Der1p (PAS_chr4_0488_ERADL_sec_Ubc6p_Ubc7p_Yos9p_Hrd1p_Hrd3p_Der1p_Usa1p_complex)
   PAS_chr4_0488_M9_misf_G4 → PAS_chr4_0488_M9_misf_G5  (endoplasmic reticulum)

14722. PAS chr4 0488 M9 cycle accumulation (PAS_chr4_0488_cycle_accumulation)
   PAS_chr4_0488_M9_misf → PAS_chr4_0488_M9_misf2  (endoplasmic reticulum)

14723. PAS chr4 0488 M9 cycle accumulation sec acc kar2p complex (PAS_chr4_0488_cycle_accumulation_sec_acc_Kar2p_complex)
   70 ATP + 70 H2O + PAS_chr4_0488_M9_misf2 → 70 ADP + 70 Phosphate + 70 H+ + PAS_chr4_0488_M9_misfolding_acc  (endoplasmic reticulum)

14724. PAS_chr4_0508_Post_translation_PSTA_sec_RAC_complex
   PAS_chr4_0508_peptide → PAS_chr4_0508_translocate_1  (cytoplasm)

14725. PAS_chr4_0508_Post_translation_PSTA_sec_Ssa1_Ydj1_Snl1_complex
   H2O + ATP + PAS_chr4_0508_translocate_1 → H+ + Phosphate + ADP + PAS_chr4_0508_translocate_2  (cytoplasm)

14726. PAS_chr4_0508_Post_translation_PSTA_sec_SEC61SEC63C_complex
   PAS_chr4_0508_translocate_2 → PAS_chr4_0508_translocate_3  (cytoplasm)

14727. PAS_chr4_0508_ERNG_NG_OSTC_complex ER N-glycosylation (PAS_chr4_0508_ERNG_NG_sec_OSTC_complex)
   6 (Glc)3(GlcNAc)2(Man)9(PP-Dol)1 + PAS_chr4_0508 → 6 Dolichyl phosphate + PAS_chr4_0508_G3M9  (endoplasmic reticulum)

14728. PAS_chr4_0508_ERNG_FLI_NG_Cwh41p_complex ER Glycan trimming I (PAS_chr4_0508_ERNG_FLI_NG_sec_Cwh41p_complex)
   6 H2O + PAS_chr4_0508_G3M9 → 6 D-Glucose + PAS_chr4_0508_G2M9  (endoplasmic reticulum)

14729. PAS_chr4_0508_ERNG_FLII_NG_Rot2p_complex ER Glycan trimming II (PAS_chr4_0508_ERNG_FLII_NG_sec_Rot2p_complex)
   6 H2O + PAS_chr4_0508_G2M9 → 6 D-Glucose + PAS_chr4_0508_G1M9  (endoplasmic reticulum)

14730. PAS_chr4_0508_ERNG_FLIII_NG_Rot2p_complex ER Glycan trimming III (PAS_chr4_0508_ERNG_FLIII_NG_sec_Rot2p_complex)
   6 H2O + PAS_chr4_0508_G1M9 → 6 D-Glucose + PAS_chr4_0508_M9  (endoplasmic reticulum)

14731. PAS_chr4_0508_ERNG_FLIV_NG_Mns1p_complex ER demanosylation I (PAS_chr4_0508_ERNG_FLIV_NG_sec_Mns1p_complex)
   6 H2O + PAS_chr4_0508_M9 → 6 D-Mannose + PAS_chr4_0508_M8  (endoplasmic reticulum)

14732. PAS_chr4_0508_M8_COPII_TransM_ERGL1B_sec_Sec12p_Sar1p_Sec23p_Sec24p_Bet1p_Bos1p_complex Pre budding complex forming for soluble proteins (PAS_chr4_0508_COPII_TransM_ERGL1B_sec_Sec12p_Sar1p_Sec23p_Sec24p_Bet1p_Bos1p_complex)
   H2O + GTP + PAS_chr4_0508_M8 → Phosphate + H+ + GDP + PAS_chr4_0508_M8_COP_coated  (endoplasmic reticulum)